Butanoate metabolism in Clostridium cellulolyticum (strain ATCC 35319 / DSM 5812 / JCM 6584 / H10)
Subsystem of Path2Models BMID000000140414, a genome-scale metabolic model of Clostridium cellulolyticum (strain ATCC 35319 / DSM 5812 / JCM 6584 / H10). It holds 18 reactions and 21 genes.
The model assigns no subsystems; reactions are grouped by the KEGG pathway of their KEGG reaction, so a group may be only a fragment of its pathway. Arrows are two-way because the pipeline did not curate directions.

reaction | equation | compartment | EC | gene rule | PMID
L-glutamate 1-carboxy-lyase (4-aminobutanoate-forming) | H(+) + L-glutamate ⇌ CO(2) + 4-aminobutanoate | intracellular | 4.1.1.15, 4.1.1.19 | Ccel_0981 | -
4-aminobutanoate:2-oxoglutarate aminotransferase | 4-oxobutanoate + L-glutamate ⇌ 4-aminobutanoate + 2-oxoglutarate | intracellular | 2.6.1.19 | MetaCyc_GJET_2972_MONOMER | -
pyruvate:pyruvate acetaldehydetransferase (decarboxylating) | H(+) + 2 pyruvate ⇌ CO(2) + 2-acetyllactate | intracellular | 2.2.1.6, 4.1.3.18 | Ccel_0303 or Ccel_3436 or Ccel_3437 or MetaCyc_GJET_3511_MONOMER | -
(R)-Malate:NAD+ oxidoreductase (decarboxylating) | (R)-malate(2-) + NAD(+) ⇌ NADH(2-) + CO(2) + pyruvate | intracellular | 1.1.1.83 | Ccel_2567 | -
pyruvate:ferredoxin 2-oxidoreductase (CoA-acetylating) | H(+) + CO(2) + reduced ferredoxin + acetyl-CoA(4-) ⇌ CoA + oxidized ferredoxin + pyruvate | intracellular | 1.2.7.-, 1.2.7.1 | Ccel_0016 or Ccel_1164 or Ccel_2582 or Ccel_3449 or Ccel_3450 or MetaCyc_GJET_571_MONOMER or MetaCyc_GJET_1418_MONOMER | -
Acetyl-CoA:formate C-acetyltransferase | CoA + pyruvate ⇌ acetyl-CoA(4-) + formate | intracellular | 1.97.1.4, 2.3.1.54 | Ccel_2582 or Ccel_3449 or Ccel_3450 or MetaCyc_GJET_2270_MONOMER or MetaCyc_GJET_2638_MONOMER | -
Butanoyl-CoA:acetate CoA-transferase | acetyl-CoA(4-) + butyrate ⇌ butanoyl-CoA + acetate | intracellular | 2.8.3.8 | - | -
acetyl-CoA: 4-hydroxybutanoate CoA transferase | acetyl-CoA(4-) + 4-hydroxybutyrate ⇌ 4-hydroxybutyryl-CoA(4-) + acetate | intracellular | 2.8.3.- | - | -
4-hydroxybutanoyl-CoA hydro-lyase | H2O + vinylacetyl-CoA(4-) ⇌ 4-hydroxybutyryl-CoA(4-) | intracellular | 4.2.1.120 | - | -
butanal:NAD+ oxidoreductase (CoA-acylating) | H(+) + NADH(2-) + butanoyl-CoA ⇌ butanal + CoA + NAD(+) | intracellular | 1.2.1.10, 1.2.1.57 | Ccel_3198 | -
R03544 | H(+) + NADH(2-) + butanal ⇌ butan-1-ol + NAD(+) | intracellular | 1.1.1.- | Ccel_3337 | -
R03545 | H(+) + butanal + NADPH ⇌ butan-1-ol + NADP(+) | intracellular | 1.1.1.- | Ccel_3337 | -
(S)-3-Hydroxybutanoyl-CoA:NADP+ oxidoreductase | H(+) + acetoacetyl-CoA(4-) + NADPH ⇌ (S)-3-hydroxybutanoyl-CoA(4-) + NADP(+) | intracellular | 1.1.1.157, 1.1.1.35 | Ccel_0986 | -
(S)-3-Hydroxybutanoyl-CoA:NAD+ oxidoreductase | H(+) + NADH(2-) + acetoacetyl-CoA(4-) ⇌ (S)-3-hydroxybutanoyl-CoA(4-) + NAD(+) | intracellular | 1.1.1.157, 1.1.1.211, 1.1.1.35 | Ccel_0986 | -
4-Hydroxybutanoate:NAD+ oxidoreductase | H(+) + NADH(2-) + 4-oxobutanoate ⇌ 4-hydroxybutyrate + NAD(+) | intracellular | 1.1.1.61 | MetaCyc_GJET_3264_MONOMER | -
Glutaconyl-1-CoA carboxy-lyase | H(+) + trans-glutaconyl-CoA ⇌ CO(2) + crotonoyl-CoA(4-) | intracellular | 1.3.8.6, 4.1.1.70 | MetaCyc_GJET_1776_MONOMER | -
Vinylacetyl-CoA delta3-delta2-isomerase | crotonoyl-CoA(4-) ⇌ vinylacetyl-CoA(4-) | intracellular | 5.3.3.3 | - | -
R03937 | 4 H(+) + H2O + trans-glutaconyl-CoA ⇌ 3 H(+) + 2-Hydroxyglutaryl-CoA | intracellular | 4.2.1.- | - | -

Genes: Ccel_0981, Ccel_0303, Ccel_3436, Ccel_3437, MetaCyc_GJET_3511_MONOMER, Ccel_0986, Ccel_2582, Ccel_3449, Ccel_3450, MetaCyc_GJET_2270_MONOMER, MetaCyc_GJET_2638_MONOMER, Ccel_3198, Ccel_3337, Ccel_2567, Ccel_0016, Ccel_1164, MetaCyc_GJET_571_MONOMER, MetaCyc_GJET_1418_MONOMER, MetaCyc_GJET_3264_MONOMER, MetaCyc_GJET_2972_MONOMER, MetaCyc_GJET_1776_MONOMER